AGORA 1.03 Porphyromonas endodontalis ATCC 35406: Urea cycle
Organism: Porphyromonas endodontalis ATCC 35406
3 reactions and 1 gene.

reaction | equation | compartment | EC | gene rule | PMID
L-Glutamate 5-Semialdehyde Dehydratase (Spontaneous) | L-Glutamate 5-semialdehyde -> 1-Pyrroline-5-carboxylate + H2O + H+ | cytosol | - | unknown gene | -
ornithine carbamoyltransferase | Carbamoyl phosphate + Ornithine <-> L-citrulline + H+ + phosphate | cytosol | 2.1.3.3 | - | -
2-Oxoglutaramate Amidohydrolase | 2-oxoglutaramate + H2O -> 2-Oxoglutarate + Ammonium | cytosol | 3.5.1.111, 3.5.1.3 | g.2242.peg.13 | -